One subsystem of model_spneumoniaeR6 (BioSystemsUM/biomeneco), a genome-scale metabolic model of an organism or community that the file does not name: 14 reactions and 8 genes.

1. (2R,3S)-3-Isopropylmalate+NAD+=>(2S)-2-Isopropyl-3-oxosuccinate+NADH+H+, EC 1.1.1.85
   (2R,3S)-3-Isopropylmalate + NAD+ => NADH + (2S)-2-Isopropyl-3-oxosuccinate + H+  (inlasmic)
   Genes: leuB [spr1135]

2. (2S)-2-Isopropyl-3-oxosuccinate=>4-Methyl-2-oxopentanoate+CO2, EC 1.1.1.85
   (2S)-2-Isopropyl-3-oxosuccinate => 4-Methyl-2-oxopentanoate + CO2  (inlasmic)
   Genes: leuB [spr1135] or spr1140

3. 4-Methyl-2-oxopentanoate+L-Glutamate=>L-Leucine+2-Oxoglutarate, EC 2.6.1.42, 2.6.1.6
   4-Methyl-2-oxopentanoate + L-Glutamate => 2-Oxoglutarate + L-Leucine  (inlasmic)
   Genes: ilvE [spr0758]

4. (R)-2,3-Dihydroxy-3-methylpentanoate+NADP+<=>(R)-3-Hydroxy-3-methyl-2-oxopentanoate+NADPH+H+, EC 1.1.1.86
   NADP+ + (R)-2,3-Dihydroxy-3-methylpentanoate <=> H+ + NADPH + (R)-3-Hydroxy-3-methyl-2-oxopentanoate  (inlasmic)
   Genes: ilvC [spr0403]

5. (S)-2-Aceto-2-hydroxybutanoate<=>(R)-3-Hydroxy-3-methyl-2-oxopentanoate, EC 1.1.1.86, 5.4.99.3
   (S)-2-Aceto-2-hydroxybutanoate <=> (R)-3-Hydroxy-3-methyl-2-oxopentanoate  (inlasmic)
   Genes: ilvC [spr0403]

6. (R)-2,3-Dihydroxy-3-methylpentanoate=>(S)-3-Methyl-2-oxopentanoicacid+H2O, EC 4.2.1.9
   (R)-2,3-Dihydroxy-3-methylpentanoate => H2O + (S)-3-Methyl-2-oxopentanoic acid  (inlasmic)
   Genes: ilvD [spr1935]

7. (S)-3-Methyl-2-oxopentanoicacid+L-Glutamate=>L-Isoleucine+2-Oxoglutarate, EC 2.6.1.42
   (S)-3-Methyl-2-oxopentanoic acid + L-Glutamate => 2-Oxoglutarate + L-Isoleucine  (inlasmic)
   Genes: ilvE [spr0758]

8. L-Threonine=>2-Oxobutanoate+NH3, EC 4.3.1.19
   L-Threonine => NH3 + 2-Oxobutanoate  (inlasmic)
   Genes: ilvA [spr0406]

9. Pyruvate+2-Oxobutanoate=>(S)-2-Aceto-2-hydroxybutanoate+CO2, EC 2.2.1.6
   Pyruvate + 2-Oxobutanoate => (S)-2-Aceto-2-hydroxybutanoate + CO2  (inlasmic)
   Genes: ilvB [spr0401] and ilvH [spr0402]

10. 2Pyruvate=>(S)-2-Acetolactate+CO2, EC 2.2.1.6
   2 Pyruvate => (S)-2-Acetolactate + CO2  (inlasmic)
   Genes: ilvB [spr0401] and ilvH [spr0402]

11. (S)-2-Acetolactate=>3-Hydroxy-3-methyl-2-oxobutanoicacid, EC 1.1.1.86, 5.4.99.3
   (S)-2-Acetolactate => 3-Hydroxy-3-methyl-2-oxobutanoic acid  (inlasmic)
   Genes: ilvC [spr0403]

12. 3-Hydroxy-3-methyl-2-oxobutanoicacid+NADPH+H+=>(R)-2,3-Dihydroxy-3-methylbutanoate+NADP+, EC 1.1.1.86
   3-Hydroxy-3-methyl-2-oxobutanoic acid + H+ + NADPH => NADP+ + (R)-2,3-Dihydroxy-3-methylbutanoate  (inlasmic)
   Genes: ilvC [spr0403]

13. (R)-2,3-Dihydroxy-3-methylbutanoate=>3-Methyl-2-oxobutanoicacid+H2O, EC 4.2.1.9
   (R)-2,3-Dihydroxy-3-methylbutanoate => H2O + 3-Methyl-2-oxobutanoic acid  (inlasmic)
   Genes: ilvD [spr1935]

14. 3-Methyl-2-oxobutanoicacid+L-Glutamate=>L-Valine+2-Oxoglutarate, EC 2.6.1.42, 2.6.1.6
   3-Methyl-2-oxobutanoic acid + L-Glutamate => L-Valine + 2-Oxoglutarate  (inlasmic)
   Genes: ilvE [spr0758]

Subsystem: Valine, leucine and isoleucine biosynthesis